AGORA2 Escherichia coli KTE173: Propanoate metabolism
Organism: Escherichia coli KTE173
17 reactions and 31 genes.

1. 2-Hydroxybutyrate:NAD+ Oxidoreductase (2HBO), EC 1.1.1.27
   2-Hydroxybutyrate + NAD+ <=> 2-Oxobutanoate + H+ + NADH  (cytosol)
   Genes: A133_RS02090

2. 2-Oxobutanoate formate lyase (OBTFL), EC 2.3.1.54
   2-Oxobutanoate + CoA => Formate + Propanoyl-CoA  (cytosol)
   Genes: (A133_RS04530 or A133_RS00280 or A133_RS17415) or A133_RS04530

3. 2-Methylcitrate Synthase (MCITS), EC 2.3.3.5
   H2O + Oxaloacetate + Propanoyl-CoA => 2-methylcitrate(3-) + CoA + H+  (cytosol)
   Genes: (WP_001285909.1 or A133_RS19645) or A133_RS23955

4. 2-methylcitrate dehydratase (MCITD), EC 4.2.1.79
   2-methylcitrate(3-) => (Z)-but-2-ene-1,2,3-tricarboxylate + H2O  (cytosol)
   Genes: WP_001275883.1 or A133_RS19640

5. 2-methylisocitrate dehydratase (MICITD), EC 4.2.1.99
   (Z)-but-2-ene-1,2,3-tricarboxylate + H2O => (2S,3R)-3-hydroxybutane-1,2,3-tricarboxylate  (cytosol)

6. methylisocitrate lyase (MCITL2), EC 4.1.3.30
   (2S,3R)-3-hydroxybutane-1,2,3-tricarboxylate <=> Pyruvate + Succinate  (cytosol)
   Genes: A133_RS19650 or WP_001128256.1

7. Malonyl CoA pyruvate carboxytransferase (MALCOAPYRCT)
   Malonyl-CoA + Pyruvate <=> Acetyl-CoA + Oxaloacetate  (cytosol)
   Genes: A133_RS22365

8. S 2 Methyl 3 oxopropanoyl CoA pyruvate carboxyltransferase (PYRCT)
   (S)-methylmalonyl-CoA(5-) + Pyruvate <=> Oxaloacetate + Propanoyl-CoA  (cytosol)
   Genes: A133_RS22365

9. Propanoyl-CoA:acetyl-CoA C-acyltransferase (PPCOACAT)
   choloyl-CoA(4-) + Propanoyl-CoA <=> 3alpha,7alpha,12alpha-trihydroxy-24-oxo-5beta-cholestan-26-oyl-CoA(4-) + CoA  (cytosol)
   Genes: A133_RS19620 or WP_012896738.1

10. Phosphate acetyltransferase (PTA2), EC 2.3.1.8
   phosphate + Propanoyl-CoA => CoA + Propanoyl phosphate  (cytosol)
   Genes: WP_000584522.1 or WP_000086709.1 or A133_RS10480

11. Propionate kinase (PPAKr), EC 2.7.2.1
   ADP + Propanoyl phosphate <=> ATP + Propionate  (cytosol)
   Genes: (WP_000095707.1 or A133_RS04525 or A133_RS10485) or A133_RS04525 or A133_RS04525

12. Acetate Coenzyme A Ligase (ADP-Forming) (ACCOAL), EC 6.2.1.13
   ATP + CoA + Propionate => ADP + phosphate + Propanoyl-CoA  (cytosol)
   Genes: (WP_000078193.1 or A133_RS23315) and (WP_000010263.1 or A133_RS19635)

13. Acetyl Coenzyme A Synthase (Propionate) (ACS2), EC 6.2.1.17
   ATP + CoA + Propionate => AMP + Propanoyl-CoA + Diphosphate  (cytosol)
   Genes: WP_000010263.1 or A133_RS19635

14. 3-Hydroxypropionate Dehydrogenase (3HPPD), EC 1.1.1.59
   3-hydroxypropionate + NAD+ <=> H+ + 3-oxopropanoate + NADH  (cytosol)
   Genes: A133_RS14130

15. 3-Oxopropanoate:NADP+ oxidoreductase (decarboxylating, CoA-acetylating) (MMSAD5)
   CoA + 3-oxopropanoate + NADP+ <=> H+ + Malonyl-CoA + NADPH  (cytosol)
   Genes: WP_001289165.1 or WP_000799949.1 or A133_RS03000

16. Acetoacetyl Coenzyme A:Acetate Coa-Transferase (AACOAT), EC 6.2.1.16
   Acetoacetate + ATP + CoA => Acetoacetyl-CoA + AMP + Diphosphate  (cytosol)
   Genes: unknown gene and (A133_RS13035 or WP_001295492.1)

17. Methylmalonyl-CoA mutase (MMM2r), EC 5.4.99.2
   Succinyl-CoA <=> (R)-methylmalonyl-CoA(5-)  (cytosol)
   Genes: A133_RS07315